Automatically generated from KEGG database (eljungqvist/eciGEL): alpha-Linolenic acid metabolism
Organism: an organism or community that the file does not name
6 reactions and 2 genes.

1. rxn07681 (R07891_EXP_1), EC 2.3.1.16
   CoA + 3-Oxo-OPC8-CoA -> Acetyl-CoA + OPC6-CoA  (cytosol)
   Genes: IB49_07135
   Note: Included by getKEGGModelForOrganism (using HMMs)

2. rxn07681 (R07891_EXP_2), EC 2.3.1.16
   CoA + 3-Oxo-OPC8-CoA -> Acetyl-CoA + OPC6-CoA  (cytosol)
   Genes: IB49_05740
   Note: Included by getKEGGModelForOrganism (using HMMs)

3. rxn07685 (R07895_EXP_1), EC 2.3.1.16
   CoA + 3-Oxo-OPC6-CoA -> Acetyl-CoA + OPC4-CoA  (cytosol)
   Genes: IB49_07135
   Note: Included by getKEGGModelForOrganism (using HMMs)

4. rxn07685 (R07895_EXP_2), EC 2.3.1.16
   CoA + 3-Oxo-OPC6-CoA -> Acetyl-CoA + OPC4-CoA  (cytosol)
   Genes: IB49_05740
   Note: Included by getKEGGModelForOrganism (using HMMs)

5. rxn07689 (R07899_EXP_1), EC 2.3.1.16
   CoA + 3-Oxo-OPC4-CoA -> Acetyl-CoA + 4 H+ + (+)-7-Isojasmonic acid CoA  (cytosol)
   Genes: IB49_07135
   Note: Included by getKEGGModelForOrganism (using HMMs)

6. rxn07689 (R07899_EXP_2), EC 2.3.1.16
   CoA + 3-Oxo-OPC4-CoA -> Acetyl-CoA + 4 H+ + (+)-7-Isojasmonic acid CoA  (cytosol)
   Genes: IB49_05740
   Note: Included by getKEGGModelForOrganism (using HMMs)